# Cardiolipin Biosynthesis CL(8:0/15:0/i-21:0/24:0) (SMP0678484)

Organism: Rattus norvegicus
Category: Metabolite Pathway / Metabolic
Propagated by homology from SMP0231956

## Description
Cardiolipin (CL) is an important component of the inner mitochondrial membrane where it constitutes about 20% of the total lipid composition. It is essential for the optimal function of numerous enzymes that are involved in mitochondrial energy metabolism (Wikipedia). Cardiolipin biosynthesis occurs mainly in the mitochondria, but there also exists an alternative synthesis route for CDP-diacylglycerol that takes place in the endoplasmic reticulum. This second route may supplement this pathway. All membrane-localized enzymes are coloured dark green in the image. First, dihydroxyacetone phosphate (or glycerone phosphate) from glycolysis is used by the cytosolic enzyme glycerol-3-phosphate dehydrogenase [NAD(+)] to synthesize sn-glycerol 3-phosphate. Second, the mitochondrial outer membrane enzyme glycerol-3-phosphate acyltransferase esterifies an acyl-group to the sn-1 position of sn-glycerol 3-phosphate to form 1-acyl-sn-glycerol 3-phosphate (lysophosphatidic acid or LPA). Third, the enzyme 1-acyl-sn-glycerol-3-phosphate acyltransferase converts LPA into phosphatidic acid (PA or 1,2-diacyl-sn-glycerol 3-phosphate) by esterifying an acyl-group to the sn-2 position of the glycerol backbone. PA is then transferred to the inner mitochondrial membrane to continue cardiolipin synthesis. Fourth, magnesium-dependent phosphatidate cytidylyltransferase catalyzes the conversion of PA into CDP-diacylglycerol. Fifth, CDP-diacylglycerol--glycerol-3-phosphate 3-phosphatidyltransferase synthesizes phosphatidylglycerophosphate (PGP). Sixth, phosphatidylglycerophosphatase and protein-tyrosine phosphatase dephosphorylates PGP to form phosphatidylglycerol (PG). Last, cardiolipin synthase catalyzes the synthesis of cardiolipin by transferring a phosphatidyl group from a second CDP-diacylglycerol to PG. It requires a divalent metal cation cofactor.

## References
PMID 15057822, PMID 22673903, PMID 15489334, PMID 15632090